# De Novo Triacylglycerol Biosynthesis TG(15:0/22:5(4Z,7Z,10Z,13Z,16Z)/22:6(4Z,7Z,10Z,13Z,16Z,19Z)) (SMP0089121, PW090140)

Organism: Rattus norvegicus
Category: Metabolic

## Description
A triglyceride (TG, triacylglycerol, TAG, or triacylglyceride) is an ester derived from glycerol and three fatty acids. Triglycerides are the main constituents of body fat in humans and other animals, as well as vegetable fat. They are also present in the blood to enable the bidirectional transference of adipose fat and blood glucose from the liver, and are a major component of human skin oils (Wikipedia). De novo biosynthesis of triglycerides is also known as the phosphatidic acid pathway, and it is mainly associated with the liver and adipose tissue. All membrane-localized enzymes are coloured dark green in the image. First, dihydroxyacetone phosphate (or glycerone phosphate) from glycolysis is used by the cytosolic enzyme glycerol-3-phosphate dehydrogenase [NAD(+)] to synthesize sn-glycerol 3-phosphate. Second, the mitochondrial outer membrane enzyme glycerol-3-phosphate acyltransferase esterifies an acyl-group to the sn-1 position of sn-glycerol 3-phosphate to form 1-acyl-sn-glycerol 3-phosphate (lysophosphatidic acid or LPA). The next three steps are localized to the endoplasmic reticulum membrane. The enzyme 1-acyl-sn-glycerol-3-phosphate acyltransferase converts LPA into phosphatidic acid (1,2-diacyl-sn-glycerol 3-phosphate) by esterifying an acyl-group to the sn-2 position of the glycerol backbone. Next, magnesium-dependent phosphatidate phosphatase catalyzes the conversion of phosphatidic acid into diacylglycerol. Last, the enzyme diacylglycerol O-acyltransferase synthesizes triacylglycerol from diacylglycerol and a fatty acyl-CoA.

## Proteins
Glycerol-3-phosphate dehydrogenase [NAD(+)] (Gpd1l, D3ZAP9); Glycerol-3-phosphate acyltransferase 2, mitochondrial (Gpat2, D3ZI76); 1-acylglycerol-3-phosphate O-acyltransferase 1; Lipin 2; Diacylglycerol O-acyltransferase 1 (Dgat1, Q9ERM3)

## Metabolites
Coenzyme A; DG(15:0/22:5(4Z,7Z,10Z,13Z,16Z)/0:0); Dihydroxyacetone phosphate; Docosahexaenoyl-CoA; Glycerol 3-phosphate; Hydrogen Ion; LPA(15:0/0:0); NAD; NADH; Osbondoyl-CoA; PA(15:0/22:5(4Z,7Z,10Z,13Z,16Z)); Pentadecanoyl-CoA; Phosphate; TG(15:0/22:5(4Z,7Z,10Z,13Z,16Z)/22:6(4Z,7Z,10Z,13Z,16Z,19Z)); Water

## Reactions and transport
1. NADH + Dihydroxyacetone phosphate + Hydrogen Ion => NAD + Glycerol 3-phosphate; catalyst: Glycerol-3-phosphate dehydrogenase [NAD(+)], cytoplasmic (Gpd1l)
2. Pentadecanoyl-CoA + Glycerol 3-phosphate => Coenzyme A + LPA(15:0/0:0); catalyst: Glycerol-3-phosphate acyltransferase 2, mitochondrial (Gpat2)
3. Transport: LPA(15:0/0:0) [Mitochondrial Outer Membrane] => LPA(15:0/0:0) [Endoplasmic Reticulum Membrane]
4. Osbondoyl-CoA + LPA(15:0/0:0) => Coenzyme A + PA(15:0/22:5(4Z,7Z,10Z,13Z,16Z)); catalyst: 1-acylglycerol-3-phosphate O-acyltransferase 1
5. Water + PA(15:0/22:5(4Z,7Z,10Z,13Z,16Z)) => DG(15:0/22:5(4Z,7Z,10Z,13Z,16Z)/0:0) + Phosphate; catalyst: Lipin 2
6. Docosahexaenoyl-CoA + DG(15:0/22:5(4Z,7Z,10Z,13Z,16Z)/0:0) => Coenzyme A + TG(15:0/22:5(4Z,7Z,10Z,13Z,16Z)/22:6(4Z,7Z,10Z,13Z,16Z,19Z)); catalyst: Diacylglycerol O-acyltransferase (Dgat1)

## Linked pathways
Glycolysis via Dihydroxyacetone phosphate